# Nicotinate and nicotinamide metabolism - Dokdonia sp. MED134
KEGG pathway dok00760
Organism: Dokdonia sp. MED134 (Prokaryotes > Bacteria > Bacteroidota > Dokdonia)
Genes are placed on KEGG's reference pathway by orthology. The organism may not use every step.
Class: Metabolism > Metabolism of cofactors and vitamins

## NAD biosynthesis, aspartate => quinolinate => NAD (module M00115, partly present)
(1) L-Aspartate => Iminoaspartate. Reaction R00481 or R07410 or R07407. No gene is listed for this step.
(2) Iminoaspartate => Quinolinate. Reaction R04292. No gene is listed for this step.
(3) Quinolinate => Nicotinate D-ribonucleotide. Nicotinate D-ribonucleotide + Diphosphate + CO2 <=> Quinolinate + 5-Phospho-alpha-D-ribose 1-diphosphate (R03348, EC 2.4.2.19). Catalysed by nicotinate-nucleotide pyrophosphorylase (carboxylating): nadC (MED134_05074).
(4) Nicotinate D-ribonucleotide <=> Deamino-NAD+. ATP + Nicotinate D-ribonucleotide <=> Diphosphate + Deamino-NAD+ (R03005, EC 2.7.7.18). Catalysed by nicotinate-nucleotide adenylyltransferase: nadD (MED134_09646).
(5) Deamino-NAD+ => NAD+. ATP + Deamino-NAD+ + Ammonia <=> AMP + Diphosphate + NAD+ (R00189, EC 6.3.1.5). Catalysed by NAD+ synthase: nadE (MED134_12656).

## Further reactions
Succinate semialdehyde => Succinate. Succinate semialdehyde + NAD+ + H2O <=> Succinate + NADH + H+ (R00713, EC 1.2.1.16). Catalysed by succinate-semialdehyde dehydrogenase / glutarate-semialdehyde dehydrogenase: MED134_04509, MED134_05719.
Succinate semialdehyde => Succinate. Succinate semialdehyde + NADP+ + H2O <=> Succinate + NADPH + H+ (R00714, EC 1.2.1.16, 1.2.1.79). Catalysed by succinate-semialdehyde dehydrogenase / glutarate-semialdehyde dehydrogenase: MED134_04509, MED134_05719.
Nicotinate D-ribonucleotide => Nicotinate D-ribonucleoside. Nicotinate D-ribonucleotide + H2O <=> Nicotinate D-ribonucleoside + Orthophosphate (R03346, EC 3.1.3.5). Catalysed by 5'-nucleotidase: MED134_02085; 5'/3'-nucleotidase: surE (MED134_00895).
Nicotinate D-ribonucleoside <=> Nicotinate. Nicotinate D-ribonucleoside + Orthophosphate <=> Nicotinate + alpha-D-Ribose 1-phosphate + H+ (R02295, EC 2.4.2.1). Catalysed by purine-nucleoside phosphorylase: punA (MED134_00750).
Nicotinamide D-ribonucleotide <=> NAD+. ATP + Nicotinamide D-ribonucleotide <=> Diphosphate + NAD+ (R00137, EC 2.7.7.18). Catalysed by nicotinate-nucleotide adenylyltransferase: nadD.
NAD+ => NADP+. ATP + NAD+ <=> ADP + NADP+ (R00104, EC 2.7.1.23). Catalysed by NAD+ kinase: ppnK (MED134_07581).
NAD+ => Nicotinamide. NAD+ + Histone N6-acetyl-L-lysine + H2O <=> Nicotinamide + Histone-L-lysine + O-Acetyl-ADP-ribose + H+ (R10633, EC 2.3.1.286). Catalysed by NAD-dependent protein deacetylase/lipoamidase: MED134_05039.
NAD+ => Nicotinamide. NAD+ + Protein N6-acetyl-L-lysine + H2O <=> Nicotinamide + Protein lysine + O-Acetyl-ADP-ribose + H+ (R10634, EC 2.3.1.286). Catalysed by NAD-dependent protein deacetylase/lipoamidase: MED134_05039.
Nicotinamide D-ribonucleotide => Nicotinamide-beta-riboside. Nicotinamide D-ribonucleotide + H2O <=> Nicotinamide-beta-riboside + Orthophosphate (R02323, EC 3.1.3.5). Catalysed by 5'-nucleotidase: MED134_02085; 5'/3'-nucleotidase: surE.
Nicotinamide-beta-riboside <=> Nicotinamide. Nicotinamide-beta-riboside + Orthophosphate <=> Nicotinamide + alpha-D-Ribose 1-phosphate (R02294, EC 2.4.2.1). Catalysed by purine-nucleoside phosphorylase: punA.
